gapfilled_cpd15432_c0 (C-CoMP-STC/GEM-mit1002): Alanine, aspartate and glutamate metabolism
Organism: an organism or community that the file does not name
26 reactions and 28 genes.
The model file names no subsystems; reactions are grouped by the subsystem or pathway that their identifiers have in BiGG, VMH, KEGG or MetaCyc, so a group may be only a fragment of its pathway.

1. N-Acetyl-L-aspartate amidohydrolase (rxn00345_c0), EC 3.5.1.15
   H2O + N-Acetyl-L-aspartate <-> Acetate + L-Aspartate  (cytosol)
   Genes: 2912

2. L-Aspartic acid:oxygen oxidoreductase (deaminating) (rxn00262_c0), EC 1.4.3.16, 1.4.3.2
   H2O + O2 + L-Aspartate -> NH3 + H2O2 + Oxaloacetate  (cytosol)
   Genes: 2630

3. L-Aspartate:2-oxoglutarate aminotransferase (rxn00260_c0), EC 2.6.1.1
   2-Oxoglutarate + L-Aspartate <-> L-Glutamate + Oxaloacetate  (cytosol)
   Genes: 2073 or 2183

4. L-Alanine:2-oxoglutarate aminotransferase (rxn00191_c0), EC 2.6.1.2
   2-Oxoglutarate + L-Alanine <-> Pyruvate + L-Glutamate  (cytosol)
   Genes: 2222

5. L-Alanine:glyoxylate aminotransferase (rxn00272_c0), EC 2.6.1.44
   L-Alanine + Glyoxalate <-> Pyruvate + Glycine  (cytosol)
   Genes: 1940 or 1527

6. L-Alanine:NAD+ oxidoreductase (deaminating) (rxn00278_c0), EC 1.4.1.1
   H2O + NAD + L-Alanine <-> NADH + NH3 + Pyruvate + H+  (cytosol)
   Genes: 2098

7. 4-aminobutyrate transaminase (pyruvate dependent) (rxn24212_c0), EC 2.6.1.-, 2.6.1.19, 2.6.1.96
   Pyruvate + GABA <-> L-Alanine + 4-Oxobutanoate  (cytosol)

8. Succinate-semialdehyde:NAD+ oxidoreductase (rxn00508_c0), EC 1.2.1.16, 1.2.1.24
   H2O + NAD + 4-Oxobutanoate -> NADH + Succinate + 2 H+  (cytosol)
   Genes: 3868

9. Succinate-semialdehyde:NADP+ oxidoreductase (rxn00509_c0), EC 1.2.1.16, 1.2.1.79
   H2O + NADP + 4-Oxobutanoate <-> NADPH + Succinate + 2 H+  (cytosol)

10. 4-Aminobutanoate:2-oxoglutarate aminotransferase (rxn01204_c0), EC 2.6.1.19
   2-Oxoglutarate + GABA <-> L-Glutamate + 4-Oxobutanoate  (cytosol)

11. L-glutamine:D-fructose-6-phosphate isomerase (deaminating) (rxn00555_c0), EC 2.6.1.16
   L-Glutamine + D-fructose-6-phosphate <-> L-Glutamate + D-Glucosamine phosphate  (cytosol)
   Genes: 3775

12. L-Glutamate:NAD+ oxidoreductase (deaminating) (rxn00182_c0), EC 1.4.1.2, 1.4.1.3, 1.4.1.4
   H2O + NAD + L-Glutamate <-> NADH + NH3 + 2-Oxoglutarate + H+  (cytosol)
   Genes: 1953

13. L-Glutamate:NADP+ oxidoreductase (deaminating) (rxn00184_c0), EC 1.4.1.3, 1.4.1.4
   H2O + NADP + L-Glutamate <-> NADPH + NH3 + 2-Oxoglutarate + H+  (cytosol)
   Genes: 3136 or 1798 or 3033 or 3034

14. L-Glutamate:NADP+ oxidoreductase (transaminating) (rxn00085_c0), EC 1.4.1.13
   NADP + 2 L-Glutamate <-> NADPH + 2-Oxoglutarate + L-Glutamine + H+  (cytosol)
   Genes: 3034 and 3033

15. L-aspartate:L-glutamine amido-ligase (AMP-forming) (rxn00416_c0), EC 6.3.5.4
   H2O + ATP + L-Aspartate + L-Glutamine -> PPi + AMP + L-Glutamate + 2 H+ + L-Asparagine  (cytosol)
   Genes: 2756 or 1227

16. L-Glutamate:ammonia ligase (ADP-forming) (rxn00187_c0), EC 6.3.1.2
   ATP + NH3 + L-Glutamate -> ADP + Phosphate + L-Glutamine + H+  (cytosol)
   Genes: 3079

17. L-Glutamine amidohydrolase (rxn00189_c0), EC 3.5.1.2, 3.5.1.38, 6.3.5.4
   H2O + L-Glutamine -> NH3 + L-Glutamate  (cytosol)
   Genes: 1414 or 2730 or 1413

18. L-glutamate 1-carboxy-lyase (4-aminobutanoate-forming) (rxn00194_c0), EC 4.1.1.15
   L-Glutamate + H+ -> CO2 + GABA  (cytosol)
   Genes: 3575

19. (S)-1-pyrroline-5-carboxylate:NADP+ oxidoreductase (rxn00504_c0), EC 1.5.1.12
   2 H2O + NADP + 1-Pyrroline-5-carboxylate <-> NADPH + L-Glutamate + H+  (cytosol)
   Genes: 3658 or 617

20. (S)-1-pyrroline-5-carboxylate:NAD+ oxidoreductase (rxn00503_c0), EC 1.5.1.12
   2 H2O + NAD + 1-Pyrroline-5-carboxylate <-> NADH + L-Glutamate + H+  (cytosol)

21. L-Asparagine amidohydrolase (rxn00342_c0), EC 3.5.1.1, 3.5.1.38
   H2O + L-Asparagine -> NH3 + L-Aspartate  (cytosol)
   Genes: 1767

22. L-Citrulline:L-aspartate ligase (AMP-forming) (rxn01434_c0), EC 6.3.4.5
   ATP + L-Aspartate + Citrulline -> PPi + AMP + 2 H+ + L-Argininosuccinate  (cytosol)
   Genes: 454

23. 2-(Nomega-L-arginino)succinate arginine-lyase (fumarate-forming) (rxn00802_c0), EC 4.3.2.1
   L-Argininosuccinate <-> L-Arginine + Fumarate  (cytosol)
   Genes: 453

24. L-Aspartate ammonia-lyase (rxn00347_c0), EC 3.5.1.38, 4.3.1.1
   L-Aspartate <-> NH3 + Fumarate  (cytosol)

25. aspartate racemase (rxn00348_c0), EC 5.1.1.13
   L-Aspartate <-> D-Aspartate  (cytosol)

26. Carbon-dioxide:ammonia ligase (ADP-forming,carbamate-phosphorylating) (rxn00113_c0), EC 6.3.4.16, 6.3.4.16-
   H2O + 2 ATP + CO2 + NH3 -> 2 ADP + Phosphate + 3 H+ + Carbamoylphosphate  (cytosol)
   Genes: 928